One subsystem of Path2Models BMID000000142624, a genome-scale metabolic model of Corynebacterium callunae DSM 20147: 6 reactions and 3 genes.
The model assigns no subsystems; reactions are grouped by the KEGG pathway of their KEGG reaction, so a group may be only a fragment of its pathway. Arrows are two-way because the pipeline did not curate directions.

reaction | equation | compartment | EC | gene rule | PMID
R07771 | AMP + a [lipoyl-carrier protein] N6-lipoyl-L-lysine ⇌ lipoyl-AMP(1-) + apoprotein | intracellular | 2.7.7.63 | H924_05040 | -
ATP:lipoate adenylyltransferase | H(+) + lipoate + ATP ⇌ diphosphate(3-) + lipoyl-AMP(1-) | intracellular | 2.7.7.63 | H924_05040 | -
lipoyl-[acp]:protein N6-lipoyltransferase | holo-[acyl-carrier protein] + a [lipoyl-carrier protein] N6-lipoyl-L-lysine ⇌ Lipoyl-[acp] + apoprotein | intracellular | 2.3.1.181 | H924_09305 | -
octanoyl-[acp]:sulfur sulfurtransferase | 2 5'-deoxyadenosine + 2 L-methionine zwitterion + Lipoyl-[acp] ⇌ 2 S-adenosyl-L-methionine + 2 a sulfur acceptor + octanoyl-[acyl-carrier protein] | intracellular | 2.8.1.8 | H924_09310 | -
protein N6-(octanoyl)lysine:sulfur sulfurtransferase | 2 5'-deoxyadenosine + 2 L-methionine zwitterion + a [lipoyl-carrier protein] N6-lipoyl-L-lysine ⇌ 2 S-adenosyl-L-methionine + Protein N6-(octanoyl)lysine + 2 a sulfur acceptor | intracellular | 2.8.1.8 | H924_09310 | -
octanoyl-[acp]:protein N6-octanoyltransferase | apoprotein + octanoyl-[acyl-carrier protein] ⇌ Protein N6-(octanoyl)lysine + holo-[acyl-carrier protein] | intracellular | 2.3.1.181 | H924_09305 | -

Genes: H924_09310, H924_09305, H924_05040

Subsystem: Lipoic acid metabolism